MAG9 (Sahak212/metabolic_models): Dummy subsystem
Organism: an organism or community that the file does not name
4 reactions and 4 genes.

reaction | equation | compartment | EC | gene rule | PMID
rxn00114_c0: ATP:carbamate phosphotransferase | CO2 + NH3 + ATP ⇌ 2 H+ + ADP + Carbamoylphosphate | cytosol | 2.7.2.2 | contig_422_pilon_pilon_78237_79124 | -
rxn01016_c0: ATP:carbamate phosphotransferase | ATP + Carbamate ⇌ ADP + Carbamoylphosphate | cytosol | 2.7.2.2 | contig_422_pilon_pilon_78237_79124 | -
rxn01019_c0: Carbamoyl-phosphate:L-ornithine carbamoyltransferase | Carbamoylphosphate + Ornithine ⇌ Phosphate + H+ + Citrulline | cytosol | 2.1.3.3 | (contig_24_pilon_pilon_33474_32569 or contig_461_pilon_pilon_46832_47737) and contig_422_pilon_pilon_75737_76738 | -
rxn00395_c0: L-Arginine iminohydrolase | H2O + L-Arginine → NH3 + Citrulline | cytosol | 3.5.3.6 | - | -

Genes: contig_422_pilon_pilon_78237_79124, contig_24_pilon_pilon_33474_32569, contig_461_pilon_pilon_46832_47737, contig_422_pilon_pilon_75737_76738